One subsystem of AGORA2 Escherichia coli 99 1775, a genome-scale metabolic model of Escherichia coli 99 1775, version 2.01: 9 reactions and 19 genes.

reaction | equation | compartment | EC | gene rule | PMID
N-acetylglutamate synthase | Acetyl-CoA + L-glutamate -> N-acetyl-L-glutamate(2-) + CoA + H+ | cytosol | 2.3.1.1 | 1005438.3.3227_1.peg | -
Acetylornithine deacetylase, reversible | N(2)-acetyl-L-ornithine + H2O <-> Acetate + Ornithine | cytosol | 3.5.1.14, 3.5.1.16 | 1005438.3.1681.peg or 1005438.3.2102_10.peg or 1005438.3.3060.peg or 1005438.3.3726.peg | -
Glycine Amidinotransferase, Cytosolic | L-arginine + Glycine <-> guanidinoacetic acid + Ornithine | cytosol | 2.1.4.1 | BB93_RS03350 or BB93_RS10575 or BB93_RS01140 or BB93_RS19340 | -
ornithine carbamoyltransferase | Carbamoyl phosphate + Ornithine <-> L-citrulline + H+ + phosphate | cytosol | 2.1.3.3 | 1005438.3.4740_21.peg | -
Ornithine Decarboxylase | H+ + Ornithine -> CO2 + Putrescine | cytosol | 4.1.1.17 | (BB93_RS08090 or BB93_RS20150 or WP_001459256.1 or WP_001689239.1) or (BB93_RS08785 or WP_001120698.1) | -
Spermidine Synthase | S-Adenosylmethioninamine + Putrescine -> 5-Methylthioadenosine + H+ + Spermidine | cytosol | 2.5.1.16 | BB93_RS23050 | -
N-acetyl-g-glutamyl-phosphate reductase | 2-acetamido-5-oxopentanoate + NADP+ + phosphate <-> N-acetyl-L-gamma-glutamyl phosphate(3-) + H+ + NADPH | cytosol | 1.2.1.38 | 1005438.3.4430.peg | -
L-Glutamate 5-Semialdehyde Dehydratase (Spontaneous) | L-Glutamate 5-semialdehyde -> 1-Pyrroline-5-carboxylate + H2O + H+ | cytosol | - | - | -
L-Glutamine:Pyruvate Aminotransferase | L-glutamine + Pyruvate -> 2-oxoglutaramate + L-alanine | cytosol | 2.6.1.15 | WP_000069223.1 | -

Genes: 1005438.3.3227_1.peg, 1005438.3.1681.peg, 1005438.3.2102_10.peg, 1005438.3.3060.peg, 1005438.3.3726.peg, 1005438.3.4430.peg, BB93_RS03350, BB93_RS10575, BB93_RS01140, BB93_RS19340, 1005438.3.4740_21.peg, BB93_RS08090, BB93_RS20150, WP_001459256.1, WP_001689239.1, BB93_RS08785, WP_001120698.1, BB93_RS23050, WP_000069223.1

Subsystem: Urea cycle